Lactobacillus salivarius UCC118 (Tjmoutinho/Lactobacillus): Drug metabolism - cytochrome P450
Organism: Ligilactobacillus salivarius UCC118
3 reactions and 3 genes.
The model file names no subsystems; reactions are grouped by the subsystem or pathway that their identifiers have in BiGG, VMH, KEGG or MetaCyc, so a group may be only a fragment of its pathway.

1. 4-hydroxy-5-phenyltetrahydro-1,3-oxazin-2-one:NAD+ oxidoreductase, EC 1.1.1.1
   NAD + 4-Hydroxy-5-phenyltetrahydro-1,3-oxazin-2-one <-> NADH + H+ + 5-Phenyl-1,3-oxazinane-2,4-dione  (cytosol)
   Genes: 362948_._14_._peg_._1483 or 362948_._14_._peg_._1853 or 362948_._14_._peg_._2027

2. alcophosphamide:NAD+ oxidoreductase, EC 1.1.1.1
   NADH + H+ + Aldophosphamide <-> NAD + Alcophosphamide  (cytosol)
   Genes: 362948_._14_._peg_._1483 or 362948_._14_._peg_._1853 or 362948_._14_._peg_._2027

3. 2-phenyl-1,3-propanediol monocarbamate:NAD+ oxidoreductase, EC 1.1.1.1
   NAD + 2-Phenyl-1,3-propanediol monocarbamate <-> NADH + H+ + 3-Carbamoyl-2-phenylpropionaldehyde  (cytosol)
   Genes: 362948_._14_._peg_._1483 or 362948_._14_._peg_._1853 or 362948_._14_._peg_._2027